Pathway: Glutathione metabolism - Novosphingobium sp. P6W
KEGG pathway nov00480
Organism: Novosphingobium sp. P6W (Prokaryotes > Bacteria > Alphaproteobacteria > Novosphingobium)
The steps and any description are KEGG's general ones. This genome's genes are matched to them by orthology.
Only part of this genome's gene assignments is listed here.
Class: Metabolism > Metabolism of other amino acids

[Glutathione biosynthesis, glutamate => glutathione (module M00118, complete in this genome)]
(1) L-Glutamate => gamma-L-Glutamyl-L-cysteine. ATP + L-Glutamate + L-Cysteine <=> ADP + Orthophosphate + gamma-L-Glutamyl-L-cysteine (R00894, EC 6.3.2.2). Catalysed by glutamate---cysteine ligase: TQ38_014935.
(2) gamma-L-Glutamyl-L-cysteine => Glutathione. ATP + gamma-L-Glutamyl-L-cysteine + Glycine <=> ADP + Orthophosphate + Glutathione (R00497, EC 6.3.2.3). Catalysed by glutathione synthase: TQ38_009725.

[Further reactions]
- NADPH + Glutathione disulfide => NADP+ + Glutathione. 2 Glutathione + NADP+ <=> Glutathione disulfide + NADPH + H+ (R00115, EC 1.8.1.7). Catalysed by glutathione reductase (NADPH): gor (TQ38_011190).
- Glutathione => Glutathione disulfide. Hydrogen peroxide + 2 Glutathione <=> Glutathione disulfide + 2 H2O (R00274, EC 1.11.1.9). Catalysed by glutathione peroxidase: TQ38_001740, TQ38_011660.
- Glutathione => Cys-Gly + L-Glutamate. Glutathione + H2O <=> Cys-Gly + L-Glutamate (R00494, EC 3.4.19.13). Catalysed by gamma-glutamyltranspeptidase / glutathione hydrolase: ggt (TQ38_001020).
- Cys-Gly => Glycine + L-Cysteine. Cys-Gly + H2O <=> L-Cysteine + Glycine (R00899, EC 3.4.11.1, 3.4.11.2). Catalysed by leucyl aminopeptidase: TQ38_007260, TQ38_015495; aminopeptidase N: TQ38_016385.
- Glutathione + L-Amino acid => (5-L-Glutamyl)-L-amino acid + Cys-Gly. Glutathione + L-Amino acid <=> Cys-Gly + (5-L-Glutamyl)-L-amino acid (R01262, EC 2.3.2.2). Catalysed by gamma-glutamyltranspeptidase / glutathione hydrolase: ggt.
- RX + Glutathione => R-S-Glutathione. RX + Glutathione <=> Halide + R-S-Glutathione (R03522, EC 2.5.1.18). Catalysed by glutathione S-transferase: TQ38_001750, TQ38_003825, TQ38_006005, TQ38_006795, TQ38_007170, TQ38_007495, TQ38_010495, TQ38_010510, TQ38_010525, TQ38_014560, TQ38_017555, TQ38_019390, TQ38_019645, TQ38_027820.
- R-S-Glutathione => R-S-Cysteinylglycine + L-Glutamate. R-S-Glutathione + H2O <=> R-S-Cysteinylglycine + L-Glutamate (R03916, EC 2.3.2.2). Catalysed by gamma-glutamyltranspeptidase / glutathione hydrolase: ggt.
- R-S-Cysteinylglycine => S-Substituted L-cysteine + Glycine. R-S-Cysteinylglycine + H2O <=> S-Substituted L-cysteine + Glycine (R04951, EC 3.4.11.1, 3.4.11.2). Catalysed by leucyl aminopeptidase: TQ38_007260, TQ38_015495; aminopeptidase N: TQ38_016385.
- Glutathione => Glutathione disulfide. 2 Glutathione + ROOH <=> Glutathione disulfide + H2O + ROH (R12578, EC 1.11.1.27). Catalysed by glutaredoxin/glutathione-dependent peroxiredoxin: TQ38_007425.
- NADP+ => NADPH. Isocitrate + NADP+ <=> 2-Oxoglutarate + CO2 + NADPH + H+ (R00267, EC 1.1.1.42). Catalysed by isocitrate dehydrogenase: TQ38_011620.
- NADP+ => NADPH. beta-D-Glucose 6-phosphate + NADP+ <=> D-Glucono-1,5-lactone 6-phosphate + NADPH + H+ (R02736, EC 1.1.1.363, 1.1.1.49). Catalysed by glucose-6-phosphate 1-dehydrogenase: zwf (TQ38_014100).
- L-Ornithine => Putrescine. L-Ornithine <=> Putrescine + CO2 (R00670, EC 4.1.1.17). Catalysed by ornithine decarboxylase: TQ38_011280.

[Modules complete in this genome]
- Glutathione biosynthesis, glutamate => glutathione (M00118)
